One subsystem of NP_bin_11_pep (JianfengLiu1/Biohydrogen_GEMs_iMeta), a genome-scale metabolic model of an organism or community that the file does not name: 3 reactions and 2 genes.
The model file names no subsystems; reactions are grouped by the subsystem or pathway that their identifiers have in BiGG, VMH, KEGG or MetaCyc, so a group may be only a fragment of its pathway.

- 2 H2O + Xylotriose <-> 3 D-Xylose in the cytosol. Exo-xylosidase, encoded by NP_bin_11_GM000595. MetaNetX MNXR105259.
- H2O + Xylobiose <-> 2 D-Xylose in the cytosol. Exo-xylosidase, encoded by NP_bin_11_GM000595. MetaNetX MNXR105260.
- H2O + Xylan (8 backbone units, 2 glcur side chain) -> 2 Xylan (4 backbone units, 1 glcur side chain) in the extracellular space. Xylanase (endo-acting) (extracellular), encoded by NP_bin_11_GM000082. MetaNetX MNXR105269.

Genes: NP_bin_11_GM000595, NP_bin_11_GM000082

Subsystem: Xylan Metabolism